A KEGG organism pathway
Organism: Vigna umbellata (ricebean) (Eukaryotes > Plants > Eudicots > Pea family)
Derived from the reference map by orthology, which does not show that the pathway is active here.
Only part of this genome's gene assignments is listed here. (part 1 of 2)

Reaction sequence 1:
(1) beta-D-Glucose 6-phosphate <=> D-Glucono-1,5-lactone 6-phosphate. beta-D-Glucose 6-phosphate + NADP+ <=> D-Glucono-1,5-lactone 6-phosphate + NADPH + H+ (R02736, EC 1.1.1.363, 1.1.1.49). Catalysed by glucose-6-phosphate 1-dehydrogenase: 124819721, 124820937, 124827405, 124827408, 124829771, 124847787. Alternatively: beta-D-Glucose 6-phosphate + NAD+ <=> D-Glucono-1,5-lactone 6-phosphate + NADH + H+ (R10907, EC 1.1.1.363). Catalysed by glucose-6-phosphate 1-dehydrogenase: 124819721, 124820937, 124827405, 124827408, 124829771, 124847787.
(2) D-Glucono-1,5-lactone 6-phosphate <=> 6-Phospho-D-gluconate. D-Glucono-1,5-lactone 6-phosphate + H2O <=> 6-Phospho-D-gluconate (R02035, EC 3.1.1.31). Catalysed by 6-phosphogluconolactonase: 124824040, EMB2024 (124824041), 124824042, 124824043, PGL1 (124825516).
(3) 6-Phospho-D-gluconate <=> D-Ribulose 5-phosphate. 6-Phospho-D-gluconate + NADP+ <=> D-Ribulose 5-phosphate + CO2 + NADPH + H+ (R01528, EC 1.1.1.44). Catalysed by 6-phosphogluconate dehydrogenase: 124834388, 124835362, 124846589. Alternatively: 6-Phospho-D-gluconate + NAD+ <=> D-Ribulose 5-phosphate + CO2 + NADH + H+ (R10221, EC 1.1.1.343). Catalysed by 6-phosphogluconate dehydrogenase: 124834388, 124835362, 124846589.
(4) D-Ribulose 5-phosphate <=> D-Xylulose 5-phosphate (R01529, EC 5.1.3.1). Catalysed by ribulose-phosphate 3-epimerase: RPE (124826901), 124840609.
(5) From the product of step 3: D-Ribulose 5-phosphate <=> D-Ribose 5-phosphate. D-Ribose 5-phosphate <=> D-Ribulose 5-phosphate (R01056, EC 5.3.1.6). Catalysed by ribose 5-phosphate isomerase A: EMB3119 (124823292), 124823888, RPI2 (124844686), 124845402.
(6) D-Ribose 5-phosphate + D-Xylulose 5-phosphate <=> Sedoheptulose 7-phosphate + D-Glyceraldehyde 3-phosphate. Sedoheptulose 7-phosphate + D-Glyceraldehyde 3-phosphate <=> D-Ribose 5-phosphate + D-Xylulose 5-phosphate (R01641, EC 2.2.1.1). Catalysed by transketolase: 124828684, 124842338.
(7) Sedoheptulose 7-phosphate + D-Glyceraldehyde 3-phosphate <=> D-Erythrose 4-phosphate + D-Fructose 6-phosphate (R08575, EC 2.2.1.2). Catalysed by transaldolase: TRA2 (124821995), 124827420, 124845518.
(8) D-Erythrose 4-phosphate + D-Xylulose 5-phosphate <=> D-Fructose 6-phosphate + D-Glyceraldehyde 3-phosphate. D-Fructose 6-phosphate + D-Glyceraldehyde 3-phosphate <=> D-Erythrose 4-phosphate + D-Xylulose 5-phosphate (R01067, EC 2.2.1.1). Catalysed by transketolase: 124828684, 124842338.
(9) D-Fructose 6-phosphate <=> alpha-D-Glucose 6-phosphate. alpha-D-Glucose 6-phosphate <=> D-Fructose 6-phosphate (R13199, EC 5.3.1.9). Catalysed by glucose-6-phosphate isomerase: 124820444, 124834243, 124841602, 124847160.
(10) alpha-D-Glucose 6-phosphate <=> beta-D-Glucose 6-phosphate (R02739, EC 5.1.3.15, 5.3.1.9). Catalysed by glucose-6-phosphate 1-epimerase: 124825731, 124827603, 124830897, 124834392, 124835914, 124841867, 124843097, 124843099; glucose-6-phosphate isomerase: 124820444, 124834243, 124841602, 124847160.

Reaction sequence 2:
(1) Phosphoenolpyruvate <=> Oxaloacetate. Orthophosphate + Oxaloacetate <=> H2O + Phosphoenolpyruvate + CO2 (R00345, EC 4.1.1.31). Catalysed by phosphoenolpyruvate carboxylase: 124822808, PPC4 (124828634), 124829588, 124836697, 124848039, 124848707.
(2) Oxaloacetate <=> L-Aspartate. L-Aspartate + 2-Oxoglutarate <=> Oxaloacetate + L-Glutamate (R00355, EC 2.6.1.1). Catalysed by aspartate aminotransferase, cytoplasmic: ASP3 (124820643); aspartate aminotransferase, mitochondrial: 124831969, ASP1 (124844149).
(3) L-Aspartate <=> Oxaloacetate. Reaction R00355 (ASP3, 124831969, ASP1), as in step 2 of reaction sequence 2.
(4) Oxaloacetate <=> (S)-Malate. (S)-Malate + NAD+ <=> Oxaloacetate + NADH + H+ (R00342, EC 1.1.1.37). Catalysed by malate dehydrogenase: 124842792, 124843944; malate dehydrogenase: 124824694, MDH (124826986), MMDH1 (124830779).
(5) (S)-Malate <=> Pyruvate. (S)-Malate + NAD+ <=> Pyruvate + CO2 + NADH + H+ (R00214, EC 1.1.1.39). Catalysed by malate dehydrogenase (decarboxylating): 124820019, NAD-ME1 (124828028), NAD-ME2 (124828184).
(6) Pyruvate <=> L-Alanine. L-Alanine + 2-Oxoglutarate <=> Pyruvate + L-Glutamate (R00258, EC 2.6.1.2). Catalysed by alanine transaminase: 124846948; glutamate--glyoxylate aminotransferase: 124833860.
(7) L-Alanine <=> Pyruvate. Reaction R00258 (124846948, 124833860), as in step 6 of reaction sequence 2.
(8) Pyruvate <=> Phosphoenolpyruvate. ATP + Pyruvate + Orthophosphate <=> AMP + Phosphoenolpyruvate + Diphosphate (R00206, EC 2.7.9.1). Catalysed by pyruvate, orthophosphate dikinase: PPDK (124827177), 124827179.

Reaction sequence 3:
(1) Phosphoenolpyruvate <=> Oxaloacetate. Reaction R00345 (124822808, PPC4, 124829588, 124836697, 124848039, 124848707), as in step 1 of reaction sequence 2.
(2) Oxaloacetate <=> (S)-Malate. (S)-Malate + NADP+ <=> Oxaloacetate + NADPH + H+ (R00343, EC 1.1.1.82). Catalysed by malate dehydrogenase (NADP+): 124824026.
(3) (S)-Malate <=> Pyruvate + CO2. (S)-Malate + NADP+ <=> Pyruvate + CO2 + NADPH + H+ (R00216, EC 1.1.1.40). Catalysed by malate dehydrogenase (oxaloacetate-decarboxylating)(NADP+): 124830963, NADP-ME1 (124836041), 124844606, 124846628.
(4) Pyruvate <=> Phosphoenolpyruvate. Reaction R00206 (PPDK, 124827179), as in step 8 of reaction sequence 2.

Reaction sequence 4:
(1) Nitrate <=> Nitrite. Nitrite + NAD+ + H2O <=> Nitrate + NADH + H+ (R00794, EC 1.7.1.1, 1.7.1.2). Catalysed by nitrate reductase (NAD(P)H): LOC124819673 (124819673), 124819674, LOC124821823 (124821823). Alternatively: Nitrite + NADP+ + H2O <=> Nitrate + NADPH + H+ (R00796, EC 1.7.1.2, 1.7.1.3). Catalysed by nitrate reductase (NAD(P)H): LOC124819673, 124819674, LOC124821823.
(2) Nitrite <=> Ammonia. Ammonia + 2 H2O + 6 Oxidized ferredoxin <=> Nitrite + 6 Reduced ferredoxin + 6 H+ (R00790, EC 1.7.7.1). Catalysed by ferredoxin-nitrite reductase: NIR1 (124848247).

Reaction sequence 5:
(1) CO2 + D-Ribulose 1,5-bisphosphate <=> 3-Phospho-D-glycerate. D-Ribulose 1,5-bisphosphate + CO2 + H2O <=> 2 3-Phospho-D-glycerate (R00024, EC 4.1.1.39). Catalysed by ribulose-bisphosphate carboxylase small chain: 124822230, 124839786, 124839787, 124848795.
(2) 3-Phospho-D-glycerate <=> 3-Phospho-D-glyceroyl phosphate. ATP + 3-Phospho-D-glycerate <=> ADP + 3-Phospho-D-glyceroyl phosphate (R01512, EC 2.7.2.3). Catalysed by phosphoglycerate kinase: 124839497, 124841084, 124841094, 124841120, 124841129.
(3) 3-Phospho-D-glyceroyl phosphate <=> D-Glyceraldehyde 3-phosphate. D-Glyceraldehyde 3-phosphate + Orthophosphate + NAD+ <=> 3-Phospho-D-glyceroyl phosphate + NADH + H+ (R01061, EC 1.2.1.12). Catalysed by glyceraldehyde 3-phosphate dehydrogenase (phosphorylating): 124824686, 124832937, 124833277, 124833278. Alternatively: D-Glyceraldehyde 3-phosphate + Orthophosphate + NADP+ <=> 3-Phospho-D-glyceroyl phosphate + NADPH + H+ (R01063, EC 1.2.1.13). Catalysed by glyceraldehyde-3-phosphate dehydrogenase (NADP+) (phosphorylating): 124831520, GAPB (124832874).
(4) D-Glyceraldehyde 3-phosphate <=> Glycerone phosphate (R01015, EC 5.3.1.1). Catalysed by triosephosphate isomerase (TIM): TIM (124823818), TPI (124834755).
(5) D-Glyceraldehyde 3-phosphate + Glycerone phosphate <=> D-Fructose 1,6-bisphosphate. D-Fructose 1,6-bisphosphate <=> Glycerone phosphate + D-Glyceraldehyde 3-phosphate (R01068, EC 4.1.2.13). Catalysed by fructose-bisphosphate aldolase, class I: 124824572, 124828818, 124829276, 124833507, 124833509, 124834477, 124835053, 124841042.
(6) D-Fructose 1,6-bisphosphate <=> D-Fructose 6-phosphate. D-Fructose 1,6-bisphosphate + H2O <=> D-Fructose 6-phosphate + Orthophosphate (R00762, EC 3.1.3.11). Catalysed by fructose-1,6-bisphosphatase I: 124822704, HCEF1 (124823440), 124832537, 124842837, 124846997.
(7) D-Fructose 6-phosphate + D-Glyceraldehyde 3-phosphate <=> D-Erythrose 4-phosphate + D-Xylulose 5-phosphate. Reaction R01067 (124828684, 124842338), as in step 8 of reaction sequence 1.
(8) D-Erythrose 4-phosphate + Glycerone phosphate <=> Sedoheptulose 1,7-bisphosphate. Sedoheptulose 1,7-bisphosphate <=> Glycerone phosphate + D-Erythrose 4-phosphate (R01829, EC 4.1.2.13). Catalysed by fructose-bisphosphate aldolase, class I: 124824572, 124828818, 124829276, 124833507, 124833509, 124834477, 124835053, 124841042.
(9) From the product of step 7: D-Erythrose 4-phosphate + D-Fructose 6-phosphate <=> Sedoheptulose 7-phosphate + D-Glyceraldehyde 3-phosphate. Reaction R08575 (TRA2, 124827420, 124845518), as in step 7 of reaction sequence 1.
(10) From the product of step 8: Sedoheptulose 1,7-bisphosphate <=> Sedoheptulose 7-phosphate. Sedoheptulose 1,7-bisphosphate + H2O <=> Sedoheptulose 7-phosphate + Orthophosphate (R01845, EC 3.1.3.37). Catalysed by sedoheptulose-bisphosphatase: SBPASE (124843678).
(11) Sedoheptulose 7-phosphate + D-Glyceraldehyde 3-phosphate <=> D-Ribose 5-phosphate + D-Xylulose 5-phosphate. Reaction R01641 (124828684, 124842338), as in step 6 of reaction sequence 1.
(12) D-Ribose 5-phosphate <=> D-Ribulose 5-phosphate. Reaction R01056 (EMB3119, 124823888, RPI2, 124845402), as in step 5 of reaction sequence 1.
(13) From the product of step 11: D-Xylulose 5-phosphate <=> D-Ribulose 5-phosphate. Reaction R01529 (RPE, 124840609), as in step 4 of reaction sequence 1.
(14) D-Ribulose 5-phosphate <=> D-Ribulose 1,5-bisphosphate. ATP + D-Ribulose 5-phosphate <=> ADP + D-Ribulose 1,5-bisphosphate (R01523, EC 2.7.1.19). Catalysed by phosphoribulokinase: PRK (124834793).

Further reactions:
* Acetyl-CoA <=> Malonyl-CoA. ATP + Acetyl-CoA + HCO3- <=> ADP + Orthophosphate + Malonyl-CoA (R00742, EC 6.4.1.2). Catalysed by acetyl-CoA carboxylase, biotin carboxylase subunit: CAC2 (124846939); acetyl-CoA carboxylase carboxyl transferase subunit alpha: CAC3 (124836747); acetyl-CoA carboxylase carboxyl transferase subunit beta: 124833435; acetyl-CoA carboxylase biotin carboxyl carrier protein: CAC1 (124826459), 124834932, 124835467; acetyl-CoA carboxylase / biotin carboxylase 1: 124848275.
* 3-Hydroxypropionyl-CoA <=> Propenoyl-CoA. 3-Hydroxypropionyl-CoA <=> Propenoyl-CoA + H2O (R03045, EC 4.2.1.17). Catalysed by enoyl-CoA hydratase: 124845876.
* Succinate <=> Fumarate. Quinone + Succinate <=> Hydroquinone + Fumarate (R02164, EC 1.3.5.1). Catalysed by succinate dehydrogenase (ubiquinone) flavoprotein subunit: 124824409, 124826513; succinate dehydrogenase (ubiquinone) iron-sulfur subunit: SDH2-2 (124838696); succinate dehydrogenase (ubiquinone) cytochrome b560 subunit: 124822418; succinate dehydrogenase (ubiquinone) subunit 4: SDH4 (124825532).
* Fumarate <=> (S)-Malate. (S)-Malate <=> Fumarate + H2O (R01082, EC 4.2.1.2). Catalysed by fumarate hydratase, class II: LOC124843600 (124843600), LOC124843608 (124843608), 124844972.
* Succinate semialdehyde <=> 4-Hydroxybutanoic acid. 4-Hydroxybutanoic acid + NADP+ <=> Succinate semialdehyde + H+ + NADPH (R09281, EC 1.1.1.-). Catalysed by glyoxylate/succinic semialdehyde reductase: GLYR2 (124843866), 124845690.
* Crotonoyl-CoA <=> (S)-3-Hydroxybutanoyl-CoA. (S)-3-Hydroxybutanoyl-CoA <=> Crotonoyl-CoA + H2O (R03026, EC 4.2.1.17). Catalysed by enoyl-CoA hydratase: 124845876.
* Acetoacetyl-CoA <=> Acetyl-CoA. 2 Acetyl-CoA <=> CoA + Acetoacetyl-CoA (R00238, EC 2.3.1.9). Catalysed by acetyl-CoA C-acetyltransferase: 124820990.
* 2-Oxoglutarate <=> Isocitrate. Isocitrate + NADP+ <=> 2-Oxoglutarate + CO2 + NADPH + H+ (R00267, EC 1.1.1.42). Catalysed by isocitrate dehydrogenase: 124823627, 124839202, 124839204, 124839262.
* Isocitrate <=> cis-Aconitate. Isocitrate <=> cis-Aconitate + H2O (R01900, EC 4.2.1.3). Catalysed by aconitate hydratase: LOC124820435 (124820435), LOC124822414 (124822414), ACO1 (124848445).
* cis-Aconitate <=> Citrate. Citrate <=> cis-Aconitate + H2O (R01325, EC 4.2.1.3). Catalysed by aconitate hydratase: LOC124820435, LOC124822414, ACO1.
* Citrate <=> Acetyl-CoA. ATP + Citrate + CoA <=> ADP + Orthophosphate + Acetyl-CoA + Oxaloacetate (R00352, EC 2.3.3.8). Catalysed by ATP citrate (pro-S)-lyase: 124820455, 124839205, 124841717, 124841733, 124845877, ACLA-3 (124848000).
* Isocitrate <=> Oxalosuccinate. Isocitrate + NADP+ <=> Oxalosuccinate + NADPH + H+ (R01899, EC 1.1.1.42). Catalysed by isocitrate dehydrogenase: 124823627, 124839202, 124839204, 124839262.
* Oxalosuccinate <=> 2-Oxoglutarate. Oxalosuccinate <=> 2-Oxoglutarate + CO2 (R00268, EC 1.1.1.42). Catalysed by isocitrate dehydrogenase: 124823627, 124839202, 124839204, 124839262.
* 2-Oxoglutarate <=> L-Glutamate. L-Glutamate + NADP+ + H2O <=> 2-Oxoglutarate + Ammonia + NADPH + H+ (R00248, EC 1.4.1.3, 1.4.1.4). Catalysed by glutamate dehydrogenase (NAD(P)+): GDH1 (124830053), 124848084, 124848465; glutamate dehydrogenase (NADP+): 124847000, 124847001.
* Glycine <=> L-Serine. 5,10-Methylenetetrahydrofolate + Glycine + H2O <=> Tetrahydrofolate + L-Serine (R00945, EC 2.1.2.1). Catalysed by glycine hydroxymethyltransferase: 124821686, 124825936, 124826150, 124827959, 124837964, 124841160, 124843998, 124846059.
* L-Serine <=> Hydroxypyruvate. L-Serine + Glyoxylate <=> Hydroxypyruvate + Glycine (R00588, EC 2.6.1.45). Catalysed by alanine-glyoxylate transaminase / serine-glyoxylate transaminase / serine-pyruvate transaminase: 124835222.
* Hydroxypyruvate <=> D-Glycerate. D-Glycerate + NAD+ <=> Hydroxypyruvate + NADH + H+ (R01388, EC 1.1.1.29, 1.1.1.81). Catalysed by glycerate dehydrogenase: 124838214, HPR (124838222); glyoxylate/hydroxypyruvate reductase: 124847022.
* 2-Phospho-D-glycerate <=> Phosphoenolpyruvate. 2-Phospho-D-glycerate <=> Phosphoenolpyruvate + H2O (R00658, EC 4.2.1.11). Catalysed by enolase 1/2/3: ENOC (124820855), 124821722, 124825293, 124838112, ENO1 (124847855).
* 5-Carboxy-2-pentenoyl-CoA <=> (3S)-3-Hydroxyadipyl-CoA. 5-Carboxy-2-pentenoyl-CoA + H2O <=> (3S)-3-Hydroxyadipyl-CoA (R06942, EC 4.2.1.17). Catalysed by enoyl-CoA hydratase: 124845876.
* (3S)-3-Hydroxyadipyl-CoA <=> 3-Oxoadipyl-CoA. (3S)-3-Hydroxyadipyl-CoA + NAD+ <=> 3-Oxoadipyl-CoA + NADH + H+ (R06941, EC 1.1.1.157). Catalysed by 3-hydroxybutyryl-CoA dehydrogenase: 124834327.
* Acetate <=> Acetyl-CoA. ATP + Acetate + CoA <=> AMP + Diphosphate + Acetyl-CoA (R00235, EC 6.2.1.1). Catalysed by acetyl-CoA synthetase: ACS (124831517); acetate/butyrate---CoA ligase: AAE7 (124822424), 124839934.
* 5,10-Methylenetetrahydrofolate <=> 5-Methyltetrahydrofolate. 5-Methyltetrahydrofolate + NAD+ <=> 5,10-Methylenetetrahydrofolate + NADH + H+ (R07168, EC 1.5.1.54). Catalysed by methylenetetrahydrofolate reductase (NADH): 124845919.
* (2R)-3-Sulfolactate <=> 3-Sulfopyruvate. (2R)-3-Sulfolactate + NAD+ <=> 3-Sulfopyruvate + NADH + H+ (R07136, EC 1.1.1.37). Catalysed by malate dehydrogenase: 124842792, 124843944; malate dehydrogenase: 124824694, MDH, MMDH1.
* L-Aspartate <=> 4-Phospho-L-aspartate. ATP + L-Aspartate <=> ADP + 4-Phospho-L-aspartate (R00480, EC 2.7.2.4). Catalysed by aspartate kinase: 124841104; bifunctional aspartokinase / homoserine dehydrogenase 1: 124823890, LOC124832055 (124832055), 124839709, LOC148200923 (148200923).
* 4-Phospho-L-aspartate <=> L-Aspartate 4-semialdehyde. L-Aspartate 4-semialdehyde + Orthophosphate + NADP+ <=> 4-Phospho-L-aspartate + NADPH + H+ (R02291, EC 1.2.1.11). Catalysed by aspartate-semialdehyde dehydrogenase: 124822302.
* 3-Oxopropanoate <=> Acetyl-CoA. 3-Oxopropanoate + CoA + NAD+ <=> Acetyl-CoA + CO2 + NADH + H+ (R00705, EC 1.2.1.18, 1.2.1.27). Catalysed by malonate-semialdehyde dehydrogenase (acetylating) / methylmalonate-semialdehyde dehydrogenase: ALDH6B2 (124846595).
* 3-Oxopropanoate <=> Acetyl-CoA. 3-Oxopropanoate + CoA + NADP+ <=> Acetyl-CoA + CO2 + NADPH + H+ (R00706, EC 1.2.1.18). Catalysed by malonate-semialdehyde dehydrogenase (acetylating) / methylmalonate-semialdehyde dehydrogenase: ALDH6B2.
* D-Fructose 6-phosphate <=> D-Fructose 1,6-bisphosphate. ATP + D-Fructose 6-phosphate <=> ADP + D-Fructose 1,6-bisphosphate (R00756, EC 2.7.1.11). Catalysed by 6-phosphofructokinase 1: 124820241, PFK2 (124820878), 124830951, PFK1 (124832667), 124841984, 124844333, 124845858.
* Oxaloacetate <=> Phosphoenolpyruvate. ATP + Oxaloacetate <=> ADP + Phosphoenolpyruvate + CO2 (R00341, EC 4.1.1.49). Catalysed by phosphoenolpyruvate carboxykinase (ATP): 124822051, PCK1 (124832691).
* Sulfate <=> Adenylyl sulfate. ATP + Sulfate <=> Diphosphate + Adenylyl sulfate (R00529, EC 2.7.7.4). Catalysed by 3'-phosphoadenosine 5'-phosphosulfate synthase: APS1 (124836116).
* Adenylyl sulfate <=> 3'-Phosphoadenylyl sulfate. ATP + Adenylyl sulfate <=> ADP + 3'-Phosphoadenylyl sulfate (R00509, EC 2.7.1.25). Catalysed by adenylylsulfate kinase: 124829919, APK3 (124830057), APK4 (124831655); 3'-phosphoadenosine 5'-phosphosulfate synthase: APS1.
* Sulfite <=> Hydrogen sulfide. Hydrogen sulfide + 6 Oxidized ferredoxin + 3 H2O <=> Sulfite + 6 Reduced ferredoxin + 6 H+ (R00859, EC 1.8.7.1). Catalysed by sulfite reductase (ferredoxin): 124837639.
* Acetaldehyde <=> Acetate. Acetaldehyde + NAD+ + H2O <=> Acetate + NADH + H+ (R00710, EC 1.2.1.3). Catalysed by aldehyde dehydrogenase (NAD+): ALDH3F1 (124819873), 124823127, 124825196, 124829944, 124832332, 124833004, 124834421, 124838651, 124839476, 124848699; aldehyde dehydrogenase family 7 member A1: 124819683.
* Glycolate <=> Glyoxylate. Glycolate + NADP+ <=> Glyoxylate + NADPH + H+ (R00465, EC 1.1.1.79). Catalysed by glyoxylate/hydroxypyruvate reductase: 124847022; glyoxylate/succinic semialdehyde reductase: GLYR2, 124845690.
* Glycolate <=> Glyoxylate. Glycolate + Oxygen <=> Glyoxylate + Hydrogen peroxide (R00475, EC 1.1.3.15). Catalysed by (S)-2-hydroxy-acid oxidase: 124824869.
* Glycolate <=> Glyoxylate. Glycolate + NAD+ <=> Glyoxylate + NADH + H+ (R00717, EC 1.1.1.29). Catalysed by glycerate dehydrogenase: 124838214, HPR.
* 3-Hydroxypropanoate <=> 3-Oxopropanoate. 3-Hydroxypropanoate + NAD+ <=> 3-Oxopropanoate + NADH + H+ (R01608, EC 1.1.1.59). Catalysed by 3-hydroxyisobutyrate/3-hydroxypropionate dehydrogenase: 124822434.
* Succinate <=> Succinyl-CoA. ITP + Succinate + CoA <=> IDP + Orthophosphate + Succinyl-CoA (R00727, EC 6.2.1.4). Catalysed by succinyl-CoA synthetase alpha subunit: 124835527, 124835533; succinyl-CoA synthetase beta subunit: 124840720.
* Fumarate + Acetoacetate <=> 4-Fumarylacetoacetate. Acetoacetate + Fumarate <=> 4-Fumarylacetoacetate + H2O (R01364, EC 3.7.1.2). Catalysed by fumarylacetoacetase: 124832976.
* (S)-Malate <=> Glyoxylate. (S)-Malate + CoA <=> Acetyl-CoA + H2O + Glyoxylate (R00472, EC 2.3.3.9). Catalysed by malate synthase: 124846886, 124848207.
* Pyruvate <=> Phosphoenolpyruvate. ATP + Pyruvate <=> ADP + Phosphoenolpyruvate (R00200, EC 2.7.1.40). Catalysed by pyruvate kinase: LOC124822040 (124822040), PKP-BETA1 (124823086), PKP3 (124823477), PKP-ALPHA (124823740), LOC124825618 (124825618), LOC124825782 (124825782), LOC124831390 (124831390), LOC124835547 (124835547), LOC124835839 (124835839), LOC124836855 (124836855), LOC124843881 (124843881), LOC124843912 (124843912), LOC148194047 (148194047), LOC148200469 (148200469).
* Pyruvate <=> Acetyl-CoA. Pyruvate + CoA + NAD+ <=> Acetyl-CoA + CO2 + NADH + H+ (R00209, EC 1.2.1.104). Catalysed by pyruvate dehydrogenase E1 component subunit alpha: 124830615, 124837116, 124841215, 124843145; pyruvate dehydrogenase E1 component subunit beta: 124835013, 124849205; dihydrolipoyl dehydrogenase: 124835379, 124836797, LPD1 (124847262); pyruvate dehydrogenase E2 component (dihydrolipoyllysine-residue acetyltransferase): LTA3 (124822900), 124831690, 124835631, EMB3003 (124838372), LTA2 (124843197).
* (S)-3-Hydroxybutanoyl-CoA <=> Acetoacetyl-CoA. (S)-3-Hydroxybutanoyl-CoA + NADP+ <=> Acetoacetyl-CoA + NADPH + H+ (R01976, EC 1.1.1.157). Catalysed by 3-hydroxybutyryl-CoA dehydrogenase: 124834327.
* L-Glutamate <=> L-Glutamine. 2 L-Glutamate + 2 Oxidized ferredoxin <=> L-Glutamine + 2-Oxoglutarate + 2 Reduced ferredoxin + 2 H+ (R00021, EC 1.4.7.1). Catalysed by glutamate synthase (ferredoxin): 124844272.
* L-Glutamate <=> L-Glutamine. 2 L-Glutamate + NAD+ <=> L-Glutamine + 2-Oxoglutarate + NADH + H+ (R00093, EC 1.4.1.14). Catalysed by glutamate synthase (NADH): GLT1 (124822217).
* L-Glutamate <=> 2-Oxoglutarate. L-Glutamate + NAD+ + H2O <=> 2-Oxoglutarate + Ammonia + NADH + H+ (R00243, EC 1.4.1.3). Catalysed by glutamate dehydrogenase (NAD(P)+): GDH1, 124848084, 124848465.
* 2-Oxoglutarate <=> Succinyl-CoA. 2-Oxoglutarate + CoA + NAD+ <=> Succinyl-CoA + CO2 + NADH + H+ (R08549, EC 1.2.1.105). Catalysed by 2-oxoglutarate dehydrogenase E1 component: 124832733, 124843235; dihydrolipoyl dehydrogenase: 124835379, 124836797, LPD1.
* L-Glutamate <=> 4-Aminobutanoate. L-Glutamate <=> 4-Aminobutanoate + CO2 (R00261, EC 4.1.1.15). Catalysed by glutamate decarboxylase: 124821709, 124822197, 124826985, 124829077, 124829162.
* 4-Aminobutanoate <=> Succinate semialdehyde. 4-Aminobutanoate + Pyruvate <=> Succinate semialdehyde + L-Alanine (R10178, EC 2.6.1.96). Catalysed by 4-aminobutyrate---pyruvate transaminase: POP2 (124829545).
* L-Glutamate <=> L-Glutamyl-tRNA(Glu). tRNA(Glu) + L-Glutamate + ATP <=> L-Glutamyl-tRNA(Glu) + Diphosphate + AMP (R05578, EC 6.1.1.17). Catalysed by glutamyl-tRNA synthetase: 124843615, 124848537.
* L-Glutamyl-tRNA(Glu) <=> (S)-4-Amino-5-oxopentanoate. L-Glutamyl-tRNA(Glu) + NADPH + H+ <=> (S)-4-Amino-5-oxopentanoate + tRNA(Glu) + NADP+ (R04109, EC 1.2.1.70). Catalysed by glutamyl-tRNA reductase: LOC124828682 (124828682), LOC124828683 (124828683), LOC124831860 (124831860), LOC124842087 (124842087).
* (S)-4-Amino-5-oxopentanoate <=> 5-Aminolevulinate. 5-Aminolevulinate <=> (S)-4-Amino-5-oxopentanoate (R02272, EC 5.4.3.8). Catalysed by glutamate-1-semialdehyde 2,1-aminomutase: 124832241, 124832243.
* 5-Aminolevulinate <=> Porphobilinogen. 2 5-Aminolevulinate <=> Porphobilinogen + 2 H2O (R00036, EC 4.2.1.24). Catalysed by porphobilinogen synthase: 124842912, 124842914.
* Porphobilinogen <=> Hydroxymethylbilane. 4 Porphobilinogen + H2O <=> Hydroxymethylbilane + 4 Ammonia (R00084, EC 2.5.1.61). Catalysed by hydroxymethylbilane synthase: 124831544, 124841362.
* Hydroxymethylbilane <=> Uroporphyrinogen III. Hydroxymethylbilane <=> Uroporphyrinogen III + H2O (R03165, EC 4.2.1.75). Catalysed by uroporphyrinogen-III synthase: HEMD (124823095).
* Uroporphyrinogen III <=> Precorrin 2. 2 S-Adenosyl-L-methionine + Uroporphyrinogen III <=> 2 S-Adenosyl-L-homocysteine + Precorrin 2 (R03194, EC 2.1.1.107). Catalysed by uroporphyrin-III C-methyltransferase: UPM1 (124840402), 124840403.
* Isocitrate <=> Glyoxylate. Isocitrate <=> Succinate + Glyoxylate (R00479, EC 4.1.3.1). Catalysed by isocitrate/methylisocitrate lyase: 124826101.
* Isocitrate <=> 2-Oxoglutarate. Isocitrate + NAD+ <=> 2-Oxoglutarate + CO2 + NADH + H+ (R00709, EC 1.1.1.41). Catalysed by isocitrate dehydrogenase (NAD+): 124821421, 124830733, 124835307, 124838665.
* 3-Phospho-D-glycerate <=> 3-Phosphonooxypyruvate. 3-Phospho-D-glycerate + NAD+ <=> 3-Phosphonooxypyruvate + NADH + H+ (R01513, EC 1.1.1.95). Catalysed by D-3-phosphoglycerate dehydrogenase / 2-oxoglutarate reductase: 124831684, 124832150.
* D-Glyceraldehyde 3-phosphate <=> 3-Phospho-D-glycerate. D-Glyceraldehyde 3-phosphate + NADP+ + H2O <=> 3-Phospho-D-glycerate + NADPH + H+ (R01058, EC 1.2.1.9). Catalysed by glyceraldehyde-3-phosphate dehydrogenase (NADP+): 124834489, 124838860.
* D-Fructose 6-phosphate <=> D-Fructose 1,6-bisphosphate. Diphosphate + D-Fructose 6-phosphate <=> Orthophosphate + D-Fructose 1,6-bisphosphate (R00764, EC 2.7.1.90). Catalysed by diphosphate-dependent phosphofructokinase: 124822940, 124827622, 124833661.

The pathway described above: Microbial metabolism in diverse environments - Vigna umbellata (ricebean)
KEGG pathway vum01120
Class: Pathway map
